EMBL GEMs Streptococcus cristatus AS 1 3089: Pyrimidine metabolism
Organism: Streptococcus cristatus AS 1 3089
4 reactions and 3 genes.
The model file names no subsystems; reactions are grouped by the subsystem or pathway that their identifiers have in BiGG, VMH, KEGG or MetaCyc, so a group may be only a fragment of its pathway.

1. DCMP deaminase, EC 3.5.4.12
   DCMP + H+ + H2O <-> DUMP + Ammonium  (cytosol)
   Genes: WP_015604489.1

2. Pyrimidine-nucleoside phosphorylase (cytosine), EC 2.4.2.2
   Cytosine + Alpha-D-Ribose 1-phosphate -> Cytidine + Phosphate  (cytosol)
   Genes: WP_015604781.1

3. ITP:cytidine 5'-phosphotransferase, EC 2.7.1.48
   Cytidine + ITP -> CMP + H+ + IDP  (cytosol)
   Genes: WP_005591973.1

4. Uridine kinase (ITP:Uridine), EC 2.7.1.48
   ITP + Uridine -> H+ + IDP + UMP  (cytosol)
   Genes: WP_005591973.1